AGORA2 Acinetobacter nosocomialis NIPH 2119: Propanoate metabolism
Organism: Acinetobacter nosocomialis NIPH 2119
8 reactions and 11 genes.

1. Acetoacetyl Coenzyme A:Acetate Coa-Transferase (AACOAT), EC 6.2.1.16
   Acetoacetate + ATP + Coenzyme A -> Acetoacetyl-CoA + AMP + Diphosphate  (cytosol)
   Genes: (F984_RS11235 or F984_RS16310) or (unknown gene and (F984_RS16310 or F984_RS17660 or F984_RS17255 or F984_RS11235))
   Rhea 16120; KEGG R01357; MetaNetX MNXR95136

2. Acetate Coenzyme A Ligase (ADP-Forming) (ACCOAL), EC 6.2.1.13
   ATP + Coenzyme A + Propionate -> ADP + hydrogenphosphate + Propanoyl-CoA  (cytosol)
   Genes: unknown gene and F984_RS19215
   MetaNetX MNXR95221

3. 2-Methylcitrate Synthase (MCITS), EC 2.3.3.5
   Water + Oxaloacetate + Propanoyl-CoA -> 2-methylcitrate(3-) + Coenzyme A + proton  (cytosol)
   Genes: F984_RS17850
   Rhea 23783; KEGG R00931; MetaNetX MNXR101417

4. 2-methylcitrate dehydratase (MCITD), EC 4.2.1.79
   2-methylcitrate(3-) -> (Z)-but-2-ene-1,2,3-tricarboxylate + Water  (cytosol)
   Genes: F984_RS17845
   MetaNetX MNXR33677

5. 2-Methylisocitrate Dehydratase (MICITDr), EC 4.2.1.99
   (Z)-but-2-ene-1,2,3-tricarboxylate + Water <-> (2S,3R)-3-hydroxybutane-1,2,3-tricarboxylate  (cytosol)
   Genes: F984_RS06890
   MetaNetX MNXR3548

6. methylisocitrate lyase (MCITL2), EC 4.1.3.30
   (2S,3R)-3-hydroxybutane-1,2,3-tricarboxylate <-> Pyruvate + Succinate  (cytosol)
   Genes: F984_RS17855
   MetaNetX MNXR3442

7. Phosphate acetyltransferase (PTA2), EC 2.3.1.8
   hydrogenphosphate + Propanoyl-CoA -> Coenzyme A + Propanoyl phosphate  (cytosol)
   Genes: F984_RS15875
   MetaNetX MNXR4501

8. Propionate kinase (PPAKr), EC 2.7.2.1
   ADP + Propanoyl phosphate <-> ATP + Propionate  (cytosol)
   Genes: F984_RS15870
   MetaNetX MNXR4375

Genes: F984_RS11235, F984_RS16310, F984_RS17660, F984_RS17255, F984_RS19215, F984_RS17845, F984_RS17855, F984_RS17850, F984_RS06890, F984_RS15870, F984_RS15875